One subsystem of SRR9275203.asm1 (Gibbons-Lab/2021_microbiome_course_data), a genome-scale metabolic model of an organism or community that the file does not name: 46 reactions and 23 genes.
The model file names no subsystems; reactions are grouped by the subsystem or pathway that their identifiers have in BiGG, VMH, KEGG or MetaCyc, so a group may be only a fragment of its pathway.

reaction | equation | compartment | EC | gene rule | PMID
D-alanine-D-alanine ligase (reversible) | 2 D-Alanine + ATP <-> ADP + D-Alanyl-D-alanine + H+ + Phosphate | cytosol | 6.3.2.4 | k141_70_47 | -
UDP-N-acetylmuramoyl-L-alanyl-D-glutamyl-meso-2,6-diaminopimeloyl-D-alanyl-D-alanine synthetase | D-Alanyl-D-alanine + ATP + UDP-N-acetylmuramoyl-L-alanyl-D-gamma-glutamyl-meso-2,6-diaminopimelate -> ADP + H+ + Phosphate + UDP-N-acetylmuramoyl-L-alanyl-D-glutamyl-meso-2,6-diaminopimeloyl-D-alanyl-D-alanine | cytosol | 6.3.2.10 | k141_52_141 | -
Phospho-N-acetylmuramoyl-pentapeptide-transferase (meso-2,6-diaminopimelate) | Undecaprenyl phosphate + UDP-N-acetylmuramoyl-L-alanyl-D-glutamyl-meso-2,6-diaminopimeloyl-D-alanyl-D-alanine -> Undecaprenyl-diphospho-N-acetylmuramoyl-L-alanyl-D-glutamyl-meso-2,6-diaminopimeloyl-D-alanyl-D-alanine + UMP | cytosol | 2.7.8.13 | k141_52_140 | -
UDP-N-acetylglucosamine-N-acetylmuramyl-(pentapeptide)pyrophosphoryl-undecaprenol N-acetylglucosamine transferase | UDP-N-acetyl-D-glucosamine + Undecaprenyl-diphospho-N-acetylmuramoyl-L-alanyl-D-glutamyl-meso-2,6-diaminopimeloyl-D-alanyl-D-alanine -> H+ + Undecaprenyl-diphospho-N-acetylmuramoyl-(N-acetylglucosamine)-L-ala-D-glu-meso-2,6-diaminopimeloyl-D-ala-D-ala + UDP | cytosol | 2.4.1.227 | k141_52_137 | -
Fatty-acid-CoA thioesterase (decanoate) | Decanoyl-CoA (n-C10:0CoA) + H2O -> CoA + Decanoate (n-C10:0) + H+ | cytosol | 3.1.2.2 | k141_38_261 | -
Fatty-acid-CoA thioesterase (octanoate) | H2O + Octanoyl-CoA (n-C8:0CoA) -> CoA + H+ + Octanoate (n-C8:0) | cytosol | - | k141_38_261 | -
Acyl-[acyl-carrier-protein] synthetase  (n-C8:0) | Acyl carrier protein + ATP + Octanoate (n-C8:0) -> AMP + Octanoyl-ACP (n-C8:0ACP) + Diphosphate | cytosol | 6.2.1. | k141_40_7 | -
Fatty-acyl-ACP hydrolase | H2O + Octanoyl-ACP (n-C8:0ACP) -> Acyl carrier protein + H+ + Octanoate (n-C8:0) | cytosol | 3.1.2.21 | - | -
Acyl-[acyl-carrier-protein] synthetase  (n-C14:1) | Acyl carrier protein + ATP + Tetradecenoate (n-C14:1) -> AMP + Diphosphate + Cis-tetradec-7-enoyl-[acyl-carrier protein] (n-C14:1) | cytosol | 6.2.1.20 | k141_40_7 | -
Fatty-acyl-ACP hydrolase | H2O + Cis-tetradec-7-enoyl-[acyl-carrier protein] (n-C14:1) -> Acyl carrier protein + H+ + Tetradecenoate (n-C14:1) | cytosol | 3.1.2.14 | k141_30_24 | -
Acyl-[acyl-carrier-protein] synthetase  (n-C16:1) | Acyl carrier protein + ATP + Hexadecenoate (n-C16:1) -> AMP + Cis-hexadec-9-enoyl-[acyl-carrier protein] (n-C16:1) + Diphosphate | cytosol | - | k141_40_7 | -
Fatty-acyl-ACP hydrolase | H2O + Cis-hexadec-9-enoyl-[acyl-carrier protein] (n-C16:1) -> Acyl carrier protein + H+ + Hexadecenoate (n-C16:1) | cytosol | 3.1.2.14 | k141_30_24 | -
Acyl-[acyl-carrier-protein] synthetase  (n-C12:0) | Acyl carrier protein + ATP + Dodecanoate (n-C12:0) -> AMP + Dodecanoyl-ACP (n-C12:0ACP) + Diphosphate | cytosol | 6.2.1. | k141_40_7 | -
Fatty-acyl-ACP hydrolase | Dodecanoyl-ACP (n-C12:0ACP) + H2O -> Acyl carrier protein + Dodecanoate (n-C12:0) + H+ | cytosol | 3.1.2.21 | k141_30_24 | -
Fatty-acid-CoA ligase (dodecanoate transport via vectoral Co-A coupling) | ATP [cytosol] + CoA [cytosol] + Dodecanoate (n-C12:0) [periplasm] + H+ [periplasm] -> AMP [cytosol] + Dodecanoyl-CoA (n-C12:0CoA) [cytosol] + H+ [cytosol] + Diphosphate [cytosol] | several | - | k141_48_38 or k141_48_96 | -
Fatty-acid-CoA thioesterase (dodecanoate) | Dodecanoyl-CoA (n-C12:0CoA) + H2O -> CoA + Dodecanoate (n-C12:0) + H+ | cytosol | 3.1.2.2 | k141_38_261 | -
Fatty-acid-CoA ligase (tetradecanoate transport via vectoral Co-A coupling) | ATP [cytosol] + CoA [cytosol] + H+ [periplasm] + Tetradecanoate (n-C14:0) [periplasm] -> AMP [cytosol] + H+ [cytosol] + Diphosphate [cytosol] + Tetradecanoyl-CoA (n-C14:0CoA) [cytosol] | several | - | k141_48_38 or k141_48_96 | -
Fatty-acid-CoA thioesterase (tetradecanoate) | H2O + Tetradecanoyl-CoA (n-C14:0CoA) -> CoA + H+ + Tetradecanoate (n-C14:0) | cytosol | 3.1.2.2 | k141_38_261 | -
Fatty-acid-CoA ligase (tetradecenoate transport via vectoral Co-A coupling) | ATP [cytosol] + CoA [cytosol] + H+ [periplasm] + Tetradecenoate (n-C14:1) [periplasm] -> AMP [cytosol] + H+ [cytosol] + Diphosphate [cytosol] + Tetradecenoyl-CoA (n-C14:1CoA) [cytosol] | several | - | k141_48_38 or k141_48_96 | -
Fatty-acid-CoA thioesterase (tetradecenoate) | H2O + Tetradecenoyl-CoA (n-C14:1CoA) -> CoA + H+ + Tetradecenoate (n-C14:1) | cytosol | - | k141_38_261 | -
Fatty-acid-CoA ligase (hexadecanoate transport via vectoral Co-A coupling) | ATP [cytosol] + CoA [cytosol] + H+ [periplasm] + Hexadecanoate (n-C16:0) [periplasm] -> AMP [cytosol] + H+ [cytosol] + Palmitoyl-CoA (n-C16:0CoA) [cytosol] + Diphosphate [cytosol] | several | - | k141_48_38 or k141_48_96 | -
Fatty-acid-CoA thioesterase (hexadecanoate) | H2O + Palmitoyl-CoA (n-C16:0CoA) -> CoA + H+ + Hexadecanoate (n-C16:0) | cytosol | 3.1.2.2, 3.1.2.22 | k141_38_261 | -
Fatty-acid-CoA ligase (hexadecenoate transport via vectoral Co-A coupling) | ATP [cytosol] + CoA [cytosol] + H+ [periplasm] + Hexadecenoate (n-C16:1) [periplasm] -> AMP [cytosol] + H+ [cytosol] + Hexadecenoyl-CoA (n-C16:1CoA) [cytosol] + Diphosphate [cytosol] | several | - | k141_48_38 or k141_48_96 | -
Fatty-acid-CoA thioesterase (hexadecenoate) | H2O + Hexadecenoyl-CoA (n-C16:1CoA) -> CoA + H+ + Hexadecenoate (n-C16:1) | cytosol | - | k141_38_261 | -
Fatty-acid-CoA ligase (octadecanoate transport via vectoral Co-A coupling) | ATP [cytosol] + CoA [cytosol] + H+ [periplasm] + Octadecanoate (n-C18:0) [periplasm] -> AMP [cytosol] + H+ [cytosol] + Diphosphate [cytosol] + Stearoyl-CoA (n-C18:0CoA) [cytosol] | several | - | k141_48_38 or k141_48_96 | -
Fatty-acid-CoA thioesterase (octadecanoate) | H2O + Stearoyl-CoA (n-C18:0CoA) -> CoA + H+ + Octadecanoate (n-C18:0) | cytosol | 3.1.2.2 | k141_38_261 | -
Fatty-acid-CoA ligase (octadecenoate transport via vectoral Co-A coupling) | ATP [cytosol] + CoA [cytosol] + H+ [periplasm] + Octadecenoate (n-C18:1) [periplasm] -> AMP [cytosol] + H+ [cytosol] + Octadecenoyl-CoA (n-C18:1CoA) [cytosol] + Diphosphate [cytosol] | several | - | k141_48_38 or k141_48_96 | -
Fatty-acid-CoA thioesterase (octadecenoate) | H2O + Octadecenoyl-CoA (n-C18:1CoA) -> CoA + H+ + Octadecenoate (n-C18:1) | cytosol | - | k141_38_261 | -
Fatty-acid-CoA ligase (hexanoate transport via vectoral Co-A coupling) | ATP [cytosol] + CoA [cytosol] + H+ [periplasm] + Hexanoate (n-C6:0) [periplasm] -> AMP [cytosol] + H+ [cytosol] + Hexanoyl-CoA (n-C6:0CoA) [cytosol] + Diphosphate [cytosol] | several | - | k141_48_38 or k141_48_96 | -
Fatty-acid-CoA thioesterase (hexanoate) | H2O + Hexanoyl-CoA (n-C6:0CoA) -> CoA + H+ + Hexanoate (n-C6:0) | cytosol | - | k141_38_261 | -
Glucosamine-1-phosphate N-acetyltransferase | Acetyl-CoA + D-Glucosamine 1-phosphate -> N-Acetyl-D-glucosamine 1-phosphate + CoA + H+ | cytosol | 2.3.1.157, 2.3.1.4 | k141_27_105 | -
UDP-N-acetylglucosamine diphosphorylase | N-Acetyl-D-glucosamine 1-phosphate + H+ + UTP -> Diphosphate + UDP-N-acetyl-D-glucosamine | cytosol | 2.7.7.23 | k141_27_105 | -
UDP-N-acetylglucosamine 1-carboxyvinyltransferase | Phosphoenolpyruvate + UDP-N-acetyl-D-glucosamine -> Phosphate + UDP-N-acetyl-3-O-(1-carboxyvinyl)-D-glucosamine | cytosol | 2.5.1.7 | k141_70_50 | -
UDP-N-acetylenolpyruvoylglucosamine reductase | H+ + NADPH + UDP-N-acetyl-3-O-(1-carboxyvinyl)-D-glucosamine -> NADP+ + UDP-N-acetylmuramate | cytosol | 1.3.1.98 | k141_30_64 | -
UDP-N-acetylmuramoyl-L-alanine synthetase | L-Alanine + ATP + UDP-N-acetylmuramate -> ADP + H+ + Phosphate + UDP-N-acetylmuramoyl-L-alanine | cytosol | 6.3.2.8 | k141_52_136 or k141_74_135 | -
UDP-N-acetylmuramoyl-L-alanyl-D-glutamate synthetase | ATP + D-Glutamate + UDP-N-acetylmuramoyl-L-alanine -> ADP + H+ + Phosphate + UDP-N-acetylmuramoyl-L-alanyl-D-glutamate | cytosol | 6.3.2.9 | k141_52_122 or k141_52_139 | -
UDP-N-acetylmuramoyl-L-alanyl-D-glutamyl-meso-2,6-diaminopimelate synthetase | Meso-2,6-Diaminoheptanedioate + ATP + UDP-N-acetylmuramoyl-L-alanyl-D-glutamate -> ADP + H+ + Phosphate + UDP-N-acetylmuramoyl-L-alanyl-D-gamma-glutamyl-meso-2,6-diaminopimelate | cytosol | 6.3.2.13 | k141_52_122 or k141_52_139 or k141_52_141 | -
UTP-glucose-1-phosphate uridylyltransferase (irreversible) | D-Glucose 1-phosphate + H+ + UTP -> Diphosphate + UDPglucose | cytosol | 2.7.7.64, 2.7.7.9 | k141_27_37 | -
Glutamine-fructose-6-phosphate transaminase | D-Fructose 6-phosphate + L-Glutamine -> D-Glucosamine 6-phosphate + L-Glutamate | cytosol | 2.6.1.16 | k141_38_195 | -
Phosphoglucosamine mutase | D-Glucosamine 1-phosphate <-> D-Glucosamine 6-phosphate | cytosol | 5.4.2.10 | k141_17_5 | -
Glutamate racemase | D-Glutamate <-> L-Glutamate | cytosol | 5.1.1.3 | k141_52_242 | -
Myo-inositol 1-phosphatase | H2O + 1D-myo-Inositol 1-phosphate -> Myo-Inositol + Phosphate | cytosol | 3.1.3.25 | k141_38_122 | -
Undecaprenyl-diphosphatase | H2O + Undecaprenyl diphosphate -> H+ + Phosphate + Undecaprenyl phosphate | cytosol | - | k141_27_49 | -
Undecaprenyl-diphosphatase (periplasm) | H2O + Undecaprenyl diphosphate -> H+ + Phosphate + Undecaprenyl phosphate | extracellular space | - | k141_27_49 | -
GDP-mannose phyrophosphatase | GDP-D-mannose + H2O -> GMP + 2 H+ + D-Mannose 1-phosphate | cytosol | 3.6.1.-, 3.6.1.21 | - | -
Mannose-1-phosphate guanylyltransferase (GDP) | GDP + H+ + D-Mannose 1-phosphate -> GDP-D-mannose + Phosphate | cytosol | 2.7.7.22 | k141_48_104 | -

Genes: k141_40_7, k141_70_47, k141_30_24, k141_38_261, k141_48_38, k141_48_96, k141_27_105, k141_27_37, k141_38_195, k141_52_242, k141_48_104, k141_38_122, k141_52_140, k141_17_5, k141_52_122, k141_52_139, k141_52_141, k141_70_50, k141_52_137, k141_52_136, k141_74_135, k141_30_64, k141_27_49

Subsystem: Cell Envelope Biosynthesis